One subsystem of SRR9274819.asm1 (Gibbons-Lab/2021_microbiome_course_data), a genome-scale metabolic model of an organism or community that the file does not name: 7 reactions and 3 genes.
The model file names no subsystems; reactions are grouped by the subsystem or pathway that their identifiers have in BiGG, VMH, KEGG or MetaCyc, so a group may be only a fragment of its pathway.

- D-Glucarate [extracellular space] <-> D-Glucarate [cytosol]. Transport by Glut-5 Transporter into Extracellular Space, no gene assigned.
- ATP + (R)-Glycerate -> 3-Phospho-D-glycerate + ADP + H+ in the cytosol. Glycerate kinase, encoded by k141_59_95.
- Sn-Glycero-3-phosphocholine + H2O -> Choline + Glycerol 3-phosphate + H+ in the extracellular space. Glycerophosphodiester phosphodiesterase (Glycerophosphocholine), encoded by k141_8_8.
- Glycerophosphoglycerol + H2O -> Glycerol 3-phosphate + Glycerol + H+ in the extracellular space. Glycerophosphodiester phosphodiesterase (Glycerophosphoethanolamine), encoded by k141_8_8.
- Glycerophosphoserine + H2O -> Glycerol 3-phosphate + H+ + L-Serine in the extracellular space. Glycerophosphodiester phosphodiesterase (Glycerophosphoserine), encoded by k141_8_8.
- Glycerophosphoglycerol [extracellular space] + H2O [cytosol] -> Glycerol 3-phosphate [cytosol] + Glycerol [cytosol] + H+ [cytosol]. Glycerophosphodiester phosphodiesterase (Glycerophosphoglycerol), encoded by k141_8_8.
- H2O + NAD+ <-> AMP + NMN + 2 H+ in the cytosol. NAD diphosphatase, peroxisomal, encoded by k141_35_83.

Subsystem: Lipid Metabolism